2702.338 (emmamglass/Gardnerella_Pangenome): genome-scale metabolic model of Gardnerella vaginalis
File 2702.338.sbml in the GitHub repository emmamglass/Gardnerella_Pangenome.

The model has 719 reactions, 776 metabolites and 446 genes. Metabolites by compartment: cytosol 733, extracellular 43.
The model file names no subsystems; reactions are grouped by the subsystem or pathway that their identifiers have in BiGG, VMH, KEGG or MetaCyc, so a group may be only a fragment of its pathway.

Subsystems (reactions, genes):
- Reactions with no subsystem: 95, 58
- Purine metabolism: 70, 69
- Exchange and demand reactions: 44, 0
- Transport: 41, 0
- Pyrimidine metabolism: 38, 50
- Fatty acid biosynthesis: 36, 6
- Cysteine and methionine metabolism: 19, 16
- Aminoacyl-tRNA biosynthesis: 19, 24
- Glycolysis / Gluconeogenesis: 17, 23
- Starch and sucrose metabolism: 15, 19
- Folate biosynthesis: 15, 9
- Arginine and proline metabolism: 14, 11
- One carbon pool by folate: 14, 9
- Phenylalanine, tyrosine and tryptophan biosynthesis: 14, 14
- Pentose phosphate pathway: 13, 16
- Nicotinate and nicotinamide metabolism: 12, 12
- Alanine, aspartate and glutamate metabolism: 11, 15
- Glycine, serine and threonine metabolism: 11, 12
- Porphyrin and chlorophyll metabolism: 10, 11
- Terpenoid backbone biosynthesis: 10, 8
- Amino sugar and nucleotide sugar metabolism: 9, 7
- Thiamine metabolism: 8, 6
- Glycerophospholipid metabolism: 8, 7
- Pantothenate and CoA biosynthesis: 8, 6
- Peptidoglycan biosynthesis: 7, 11
- Phenylalanine metabolism: 6, 11
- Selenocompound metabolism: 6, 15
- Drug metabolism - other enzymes: 6, 5
- Tyrosine metabolism: 5, 4
- Fructose and mannose metabolism: 5, 5
- Glycerolipid metabolism: 5, 8
- Pyruvate metabolism: 4, 4
- Lysine biosynthesis: 4, 7
- Limonene and pinene degradation: 4, 1
- Propanoate metabolism: 4, 4
- Riboflavin metabolism: 4, 3
- Valine, leucine and isoleucine biosynthesis: 4, 3
- Galactose metabolism: 4, 6
- Valine, leucine and isoleucine degradation: 4, 3
- Vitamin B6 metabolism: 4, 4
- Nitrogen metabolism: 3, 6
- D-Glutamine and D-glutamate metabolism: 3, 3
- Methane metabolism: 3, 3
- Carbon fixation in photosynthetic organisms: 3, 3
- Citrate cycle (TCA cycle): 3, 4
- Aminobenzoate degradation: 3, 3
- Inositol phosphate metabolism: 3, 1
- Streptomycin biosynthesis: 3, 3
- Cyanoamino acid metabolism: 2, 2
- molybdenum cofactor biosynthesis: 2, 3
- Butanoate metabolism: 2, 2
- Glyoxylate and dicarboxylate metabolism: 2, 3
- D-Alanine metabolism: 2, 4
- Glutathione metabolism: 2, 1
- Fatty Acid Degradation: 2, 2
- Taurine and hypotaurine metabolism: 2, 2
- Chloroalkane and chloroalkene degradation: 2, 3
- Biotin metabolism: 2, 2
- Tryptophan metabolism: 2, 3
- Pentose and glucuronate interconversions: 2, 2
- Ubiquinone and other terpenoid-quinone biosynthesis: 2, 3
- Naphthalene degradation: 2, 1
- archaetidylserine and archaetidylethanolamine biosynthesis: 2, 0
- Phenylpropanoid biosynthesis: 1, 2
- cyanate degradation: 1, 1
- Synthesis and degradation of ketone bodies: 1, 1
- superpathway of seleno-compound metabolism: 1, 2
- Sphingolipid metabolism: 1, 1
- Steroid hormone biosynthesis: 1, 1
- Caprolactam degradation: 1, 1
- Nitrotoluene degradation: 1, 1
- glycerol degradation V: 1, 1
- Fatty acid elongation: 1, 1
- Ascorbate and aldarate metabolism: 1, 4
- enterobacterial common antigen biosynthesis: 1, 1
- N-Glycan biosynthesis: 1, 2
- Styrene degradation: 1, 2
- Glycosphingolipid biosynthesis - ganglio series: 1, 1
- Zeatin biosynthesis: 1, 1
- Butirosin and neomycin biosynthesis: 1, 1
- Histidine metabolism: 1, 1
- Chlorocyclohexane and chlorobenzene degradation: 1, 1
- Biosynthesis of ansamycins: 1, 1
- ribose phosphorylation: 1, 1
- Sulfur metabolism: 1, 1
- assimilatory sulfate reduction II: 1, 0
- superpathway of phospholipid biosynthesis I (bacteria): 1, 0
- superpathway of coenzyme A biosynthesis III (mammals): 1, 0
- sulfur oxidation II (Fe+3-dependent): 1, 0
- superpathway of indole-3-acetate conjugate biosynthesis: 1, 0
- hydrogen sulfide biosynthesis I: 1, 0
- lovastatin biosynthesis: 1, 0
- iron reduction and absorption: 1, 0
- sulfide oxidation IV (metazoa): 1, 0
- oleate biosynthesis III (cyanobacteria): 1, 0
- hydrogen sulfide biosynthesis II (mammalian): 1, 0
- superpathway of chorismate metabolism: 1, 0
- nitrogen fixation I (ferredoxin): 1, 0
- nitrite-dependent anaerobic methane oxidation: 1, 0
- L-methionine biosynthesis I: 1, 0
- hydrogen production I: 1, 0

Biomass reaction Biomass Reaction: 0.4 Protein biosynthesis + 0.15 RNA transcription + 0.05 DNA replication + 0.05 Lipid + 0.2 Cofactor Pool + 20 H2O + 20 ATP => Biomass + 20 ADP + 20 Phosphate